One subsystem of 2702.507 (emmamglass/bacterialvaginosis_interactions), a genome-scale metabolic model of Gardnerella vaginalis: 10 reactions and 8 genes.
The model file names no subsystems; reactions are grouped by the subsystem or pathway that their identifiers have in BiGG, VMH, KEGG or MetaCyc, so a group may be only a fragment of its pathway.
Identifiers like acel:acsn021_26320 are KEGG genes, often of other species, which seem to stand in for this genome's matching genes.

1. chitobiose N-acetylglucosaminohydrolase, EC 3.2.1.52
   Chitobiose + H2O <=> 2 N-Acetyl-beta-D-glucosamine  (cytosol)
   Genes: acel:acsn021_26320

2. N-Acetyl-D-glucosamine 6-phosphate 2-epimerase, EC 5.1.3.9
   N-Acetyl-D-glucosamine 6-phosphate <=> N-Acetylmannosamine 6-phosphate  (cytosol)
   Genes: gvg:HMPREF0421_20175

3. Udp-4-Deoxy-4-Formamido-L-Arabinose:Undecaprenyl-Phosphate 4-Deoxy-4-Formamido-L-Arabinosyltransferase, EC 2.4.2.-, 2.7.8.30
   UDP-L-Ara4FN + H+ + Undecaprenylphosphate <=> Undecaprenyl phosphate alpha-L-Ara4FN + UDP  (cytosol)
   Genes: psub:Pelsub_P1497

4. N-Acetyl-D-glucosamine-6-phosphate amidohydrolase, EC 3.5.1.25
   H2O + N-Acetyl-D-glucosamine 6-phosphate <=> Acetate + D-Glucosamine phosphate  (cytosol)
   Genes: gvh:HMPREF9231_0061

5. D-Glucosamine-6-Phosphate Aminohydrolase (Ketol Isomerizing), EC 3.5.99.6
   H2O + D-Glucosamine phosphate <=> NH3 + 6-O-phosphonato-beta-D-fructofuranose  (cytosol)
   Genes: gvh:HMPREF9231_0060

6. Phosphoglucosamine Mutase, EC 5.4.2.10
   D-Glucosamine phosphate <=> D-Glucosamine1-phosphate  (cytosol)
   Genes: gvg:HMPREF0421_20430

7. Glucosamine-1-Phosphate N-Acetyltransferase, EC 2.3.1.157
   D-Glucosamine1-phosphate + Acetyl-CoA => CoA + H+ + N-Acetyl-D-glucosamine1-phosphate  (cytosol)
   Genes: gvh:HMPREF9231_0599

8. Udp-N-Acetylglucosamine Diphosphorylase, EC 2.7.7.23
   N-Acetyl-D-glucosamine1-phosphate + UTP <=> PPi + UDP-N-acetylglucosamine  (cytosol)
   Genes: gvh:HMPREF9231_0599

9. Phosphoenolpyruvate:Udp-N-Acetyl-D-Glucosamine 1-Carboxyvinyl-Transferase, EC 2.5.1.7
   UDP-N-acetylglucosamine + Phosphoenolpyruvate => UDP-N-acetylglucosamine enolpyruvate + Phosphate  (cytosol)
   Genes: gvh:HMPREF9231_1225

10. UDP-N-acetylmuramate:NADP+ oxidoreductase, EC 1.1.1.158, 1.3.1.98
   NADP + UDP-MurNAc <=> NADPH + H+ + UDP-N-acetylglucosamine enolpyruvate  (cytosol)

Subsystem: Amino sugar and nucleotide sugar metabolism